Starch and sucrose metabolism in Levilactobacillus brevis
Subsystem of Lactobacillus brevis strain ZG1 (Tjmoutinho/Lactobacillus), a genome-scale metabolic model of Levilactobacillus brevis. It holds 9 reactions and 10 genes.
The model file names no subsystems; reactions are grouped by the subsystem or pathway that their identifiers have in BiGG, VMH, KEGG or MetaCyc, so a group may be only a fragment of its pathway.

- Phosphate + TRHL <-> D-Glucose + beta-D-Glucose 1-phosphate in the cytosol. alpha,alpha-Trehalose:orthophosphate beta-D-glucosyltransferase (EC 2.4.1.64), encoded by (1580_._170_._peg_._1737 or 1580_._170_._peg_._287) and 1580_._170_._peg_._287.
- Phosphate + Maltose <-> D-Glucose + beta-D-Glucose 1-phosphate in the cytosol. Maltose:phosphate 1-beta-D-glucosyltransferase (EC 2.4.1.8), encoded by (1580_._170_._peg_._1737 or 1580_._170_._peg_._287) and 1580_._170_._peg_._287.
- H2O + Amylotriose <-> D-Glucose + Maltose in the cytosol. Maltodextrin glucosidase (maltotriose) (EC 2.4.1.8, 3.2.1.20), encoded by 1580_._170_._peg_._302.
- H2O + Starch <-> D-Glucose + Amylose in the cytosol. Dextrin 6-alpha-D-glucanohydrolase (EC 3.2.1.33), encoded by 1580_._170_._peg_._2159.
- H2O + TRHL <-> 2 D-Glucose in the cytosol. alpha,alpha-Trehalose glucohydrolase (EC 3.2.1.28), encoded by 1580_._170_._peg_._2256.
- H2O + Maltose -> 2 D-Glucose in the cytosol. maltose glucohydrolase (EC 3.2.1.20), encoded by 1580_._170_._peg_._302 or (1580_._170_._peg_._1244 or 1580_._170_._peg_._2255).
- beta-D-Glucose 1-phosphate <-> beta-D-Glucose 6-phosphate in the cytosol. beta-D-Glucose 1-phosphate 1,6-phosphomutase (EC 5.4.2.6), encoded by (1580_._170_._peg_._2376 or 1580_._170_._peg_._47) or (1580_._170_._peg_._2376 or 1580_._170_._peg_._47).
- H2O + CELB -> 2 beta-D-Glucose in the cytosol. cellobiose glucohydrolase (EC 3.2.1.21), encoded by 1580_._170_._peg_._81.
- H2O + CELB -> 2 D-Glucose in the cytosol. cellobiose glucohydrolase (EC 3.2.1.21, 3.2.1.74), encoded by 1580_._170_._peg_._81.